AGORA2 Escherichia coli MS 85 1: Butanoate metabolism
Organism: Escherichia coli MS 85 1
9 reactions and 11 genes.

reaction | equation | compartment | EC | gene rule | PMID
(S)-3-Hydroxybutanoyl-coa[c] 3-epimerase | (S)-3-hydroxybutanoyl-CoA(4-) <-> (R)-3-hydroxybutanoyl-CoA(4-) | cytosol | 5.1.2.3 | (HMPREF9350_RS08255 or HMPREF9350_RS12820) or (HMPREF9350_RS12820 or HMPREF9350_RS08255) | -
Acetyl-CoA:acetoacetyl-CoA transferase, reversible | Acetoacetyl-CoA + Acetate <-> Acetoacetate + Acetyl-CoA | cytosol | 2.8.3.8 | (HMPREF9350_RS22330 or HMPREF9350_RS13390) and (HMPREF9350_RS22330 or HMPREF9350_RS13395) | -
(R)-3-Hydroxybutanoate:NAD+ oxidoreductase | (R)-3-hydroxybutyrate + Nicotinamide adenine dinucleotide <-> Acetoacetate + proton + Nicotinamide adenine dinucleotide - reduced | cytosol | 1.1.1.30 | HMPREF9350_RS09680 | -
Acetyl-CoA:butyrate-CoA transferase, reversible | Acetate + Butanoyl-CoA <-> Acetyl-CoA + Butyrate | cytosol | 2.8.3.8 | (HMPREF9350_RS13390 or HMPREF9350_RS22330) and (HMPREF9350_RS22330 or HMPREF9350_RS13395) | -
glutaryl-CoA dehydrogenase | Flavin adenine dinucleotide oxidized + glutaryl-CoA(5-) + proton -> crotonoyl-CoA(4-) + Carbon dioxide + Flavin adenine dinucleotide reduced | cytosol | 1.3.8.6 | - | -
acyl-CoA dehydrogenase (butanoyl-CoA) | crotonoyl-CoA(4-) + proton + Nicotinamide adenine dinucleotide - reduced <-> Butanoyl-CoA + Nicotinamide adenine dinucleotide | cytosol | 1.3.8.1 | HMPREF9350_RS06530 | -
malate decarboxylating oxidoreductase (decarboxylating) | D-Malate + Nicotinamide adenine dinucleotide -> Carbon dioxide + Nicotinamide adenine dinucleotide - reduced + Pyruvate | cytosol | 1.1.1.83 | HMPREF9350_RS22850 and HMPREF9350_RS22850 | -
succinate-semialdehyde dehydrogenase (NAD), reversible | Water + Nicotinamide adenine dinucleotide + Succinic semialdehyde <-> 2 proton + Nicotinamide adenine dinucleotide - reduced + Succinate | cytosol | 1.2.1.16, 1.2.1.24 | HMPREF9350_RS07365 or WP_000450582.1 | -
succinate-semialdehyde dehydrogenase (NADP), reversible | Water + Nicotinamide adenine dinucleotide phosphate + Succinic semialdehyde <-> 2 proton + Nicotinamide adenine dinucleotide phosphate - reduced + Succinate | cytosol | 1.2.1.16 | HMPREF9350_RS10045 | -

Genes: HMPREF9350_RS08255, HMPREF9350_RS12820, HMPREF9350_RS22330, HMPREF9350_RS13390, HMPREF9350_RS13395, HMPREF9350_RS06530, HMPREF9350_RS09680, HMPREF9350_RS22850, HMPREF9350_RS07365, WP_000450582.1, HMPREF9350_RS10045